One subsystem of Escherichia coli K12 SEED model (migp11/consistency-analysis), a genome-scale metabolic model of Escherichia coli K-12: 5 reactions and 5 genes.

1. Nicotinate-nucleotide:dimethylbenzimidazole, EC 2.4.2.21
   Nicotinate ribonucleotide + Dimethylbenzimidazole <-> H+ + Niacin + alpha-Ribazole 5'-phosphate  (cytosol)
   Genes: peg.1965

2. alpha-ribazole 5-phosphate phosphatase, EC 3.1.3.73
   H2O + alpha-Ribazole 5'-phosphate -> Phosphate + H+ + alpha-Ribazole  (cytosol)
   Genes: peg.639

3. Adenosylcobalamin 5'-phosphate synthase, EC 2.7.8.26
   alpha-Ribazole + Adenosylcobinamide-GDP <-> GMP + Calomide  (cytosol)
   Genes: peg.1966

4. ATP:cob(I)yrinic acid-a,c-diamide Cobeta-adenosyltransferase, EC 2.5.1.17
   ATP + Cob(I)yrinate diamide <-> Triphosphate + Adenosyl cobyrinate diamide  (cytosol)
   Genes: peg.1257

5. Adenosyl cobinamide phosphate guanyltransferase, EC 2.7.7.62
   GTP + H+ + Adenosyl cobinamide phosphate <-> PPi + Adenosylcobinamide-GDP  (cytosol)
   Genes: peg.1967

Genes: peg.639, peg.1965, peg.1257, peg.1966, peg.1967

Subsystem: Cobalamin synthesis